SRR9205582.asm1 (Gibbons-Lab/2021_microbiome_course_data): 4 hydroxyphenylacetate catabolism
Organism: an organism or community that the file does not name
5 reactions and 1 gene.
The model file names no subsystems; reactions are grouped by the subsystem or pathway that their identifiers have in BiGG, VMH, KEGG or MetaCyc, so a group may be only a fragment of its pathway.

reaction | equation | compartment | EC | gene rule | PMID
4 hydroxyphenylacetate 3 monooxygenase FADH2 | 4-Hydroxyphenylacetate + FADH2 + O2 → 3-4-Dihydroxyphenylacetate + FAD + H2O | cytosol | 1.14.14.9 | - | -
3 4 dihydroxyphenylacetate 2 3 dioxygenase | 3-4-Dihydroxyphenylacetate + O2 → 2-Hydroxy-5-carboxymethylmuconate-Semialdehyde + H+ | cytosol | 1.13.11.15 | - | -
4 carboxy 2 hydroxymuconate 6 semialdehyde dehydrogenase | 2-Hydroxy-5-carboxymethylmuconate-Semialdehyde + H2O + NAD+ → 5-Carboxymethyl-2-hydroxymuconate + 2 H+ + NADH | cytosol | 1.1.1.312, 1.2.1.60 | - | -
5 carboxymethyl 2 hydroxymuconate delta isomerase | 5-Carboxymethyl-2-hydroxymuconate → 5-Carboxy-2-oxohept-3-enedioate | cytosol | 5.3.3.10 | - | -
5 carboxy 2 oxohept 3 enedioate decarboxylation | 5-Carboxy-2-oxohept-3-enedioate + H+ → 2-Hydroxyhepta-2-4-dienedioate + CO2 | cytosol | - | k141_1657_34 | -